One subsystem of Path2Models BMID000000141583, a genome-scale metabolic model of Helicobacter felis (strain ATCC 49179 / NCTC 12436 / CS1): 6 reactions and 9 genes.
The model assigns no subsystems; reactions are grouped by the KEGG pathway of their KEGG reaction, so a group may be only a fragment of its pathway. Arrows are two-way because the pipeline did not curate directions.

reaction | equation | compartment | EC | gene rule | PMID
acyl-CoA:1-acyl-sn-glycerol-3-phosphate 2-O-acyltransferase | a 1,2-diacylglycerol-3-phosphate + CoA ⇌ 1-acyl-sn-glycerol 3-phosphate + acyl-CoA | intracellular | 2.3.1.51 | HFELIS_RS06745 or MetaCyc_GHMC_1356_MONOMER | -
acyl-CoA:sn-glycerol-3-phosphate 1-O-acyltransferase | CoA + 1-acyl-sn-glycerol 3-phosphate ⇌ acyl-CoA + sn-glycerol 3-phosphate(2-) | intracellular | 2.3.1.15 | plsX or plsY or MetaCyc_GHMC_658_MONOMER | -
ATP:glycerol 3-phosphotransferase | H(+) + sn-glycerol 3-phosphate(2-) + ADP ⇌ ATP + alditol | intracellular | 2.7.1.30 | glpK or MetaCyc_GHMC_1253_MONOMER | -
sn-glycerol-3-phosphate phosphohydrolase | H2O + sn-glycerol 3-phosphate(2-) ⇌ alditol + phosphate | intracellular | 3.1.3.21 | glpK | -
ATP:1,2-diacylglycerol 3-phosphotransferase | H(+) + a 1,2-diacylglycerol-3-phosphate + ADP ⇌ ATP + 1,2-diacyl-sn-glycerol | intracellular | 2.7.1.107 | HFELIS_RS00585 or MetaCyc_GHMC_112_MONOMER | -
1,2-diacyl-sn-glycerol 3-phosphate phosphohydrolase | 1,2-diacyl-sn-glycerol + phosphate ⇌ a 1,2-diacylglycerol-3-phosphate + H2O | intracellular | 3.1.3.4, 3.1.3.81 | HFELIS_RS00585 | -

Subsystem: Glycerolipid metabolism